Reactions with no subsystem in Lacticaseibacillus rhamnosus (part 2 of 2)
Subsystem of Lactobacillus rhamnosus strain 708_LRHA (Tjmoutinho/Lactobacillus), a genome-scale metabolic model of Lacticaseibacillus rhamnosus. It holds 300 reactions and 219 genes.

reaction | equation | compartment | EC | gene rule | PMID
rxn06752_c: rxn06752 | H2O + GM2 <=> Neu5Ac + GA2 | cytosol | 3.2.1.18 | 47715__SBML_DOTnSBML_DOT__peg_._301 or 47715__SBML_DOTnSBML_DOT__peg_._883 | -
rxn06394_c: rxn06394 | Neu5Ac + LacCer <=> H2O + GM3 | cytosol | 3.2.1.18 | 47715__SBML_DOTnSBML_DOT__peg_._301 or 47715__SBML_DOTnSBML_DOT__peg_._883 | -
rxn03467_c: rxn03467 | H2O + GT1b <=> Neu5Ac + GD1b | cytosol | 3.2.1.18 | 47715__SBML_DOTnSBML_DOT__peg_._301 or 47715__SBML_DOTnSBML_DOT__peg_._883 | -
rxn06760_c: rxn06760 | Neu5Ac + GM1 <=> H2O + GD1a | cytosol | 3.2.1.18 | 47715__SBML_DOTnSBML_DOT__peg_._301 or 47715__SBML_DOTnSBML_DOT__peg_._883 | -
rxn03185_c: rxn03185 | CMP-N-acetylneuraminate + GD1a <=> CMP + H+ + GT1b | cytosol | 2.4.99.8 | 47715__SBML_DOTnSBML_DOT__peg_._544 | -
rxn06759_c: rxn06759 | CMP-N-acetylneuraminate + GM1 <=> CMP + H+ + GD1b | cytosol | 2.4.99.8 | 47715__SBML_DOTnSBML_DOT__peg_._544 | -
rxn05814_c: ATP:nucleoside-phosphate phosphotransferase | ATP + Nucleoside phosphate <=> ADP + NDP | cytosol | 2.7.4.4 | 47715__SBML_DOTnSBML_DOT__peg_._538 | -
rxn10317_c: myristoyl-lipoteichoic acid synthesis (n=24), unlinked, D-alanine substituted | 24 ATP + 24 D-Alanine + Myristoyllipoteichoic acid (n=24), linked, unsubstituted => 24 PPi + 24 AMP + 50 H+ + Myristoyllipoteichoic acid (n=24), linked, D-alanine substituted | cytosol | - | 47715__SBML_DOTnSBML_DOT__peg_._1327 | -
rxn08296_c: diacylglycerol kinase (n-C14:1) | ATP + 1,2-Diacyl-sn-glycerol ditetradec-7-enoyl <=> ADP + 1,2-ditetradec-7-enoyl-sn-glycerol 3-phosphate | cytosol | 2.7.1.107 | 47715__SBML_DOTnSBML_DOT__peg_._955 | -
rxn08308_c: CDP-diacylglycerol synthetase (n-C14:1) | CTP + 1,2-ditetradec-7-enoyl-sn-glycerol 3-phosphate <=> PPi + H+ + CDP-1,2-ditetradec-7-enoylglycerol | cytosol | 2.7.7.41 | 47715__SBML_DOTnSBML_DOT__peg_._1297 | -
rxn05733_c: O3-acetyl-L-serine:thiosulfate 2-amino-2-carboxyethyltransferase (reducing, L-cysteine-forming) | H2S2O3 + O-Acetyl-L-serine + trdrd => Acetate + H+ + Sulfite + L-Cysteine + trdox | cytosol | 2.5.1.47, 2.5.1.49 | 47715__SBML_DOTnSBML_DOT__peg_._901 | -
rxn00265_c: citrate oxaloacetate-lyase (forming acetate from the pro-S carboxymethyl group of citrate) | Citrate <=> Acetate + Oxaloacetate | cytosol | 4.1.3.6 | 47715__SBML_DOTnSBML_DOT__peg_._2765 or 47715__SBML_DOTnSBML_DOT__peg_._2764 or 47715__SBML_DOTnSBML_DOT__peg_._2766 | -
rxn08971_c: NADH dehydrogenase (menaquinone-8 & 0 protons) | NADH + H+ + Menaquinone 8 => NAD + Menaquinol 8 | cytosol | 1.6.5.3 | 47715__SBML_DOTnSBML_DOT__peg_._1592 | -
rxn08976_c: quinone reductase | NADH + H+ + 2-Demethylmenaquinone 8 => NAD + 2-Demethylmenaquinol 8 | cytosol | 1.6.5.2, 1.6.5.3 | 47715__SBML_DOTnSBML_DOT__peg_._1592 | -
rxn02687_c: rxn02687 | NAD + (R)-Mandelate <=> NADH + H+ + Benzoylformate | cytosol | 1.1.1.379, 1.2.1.- | 47715__SBML_DOTnSBML_DOT__peg_._806 | -
rxn05413_c: 4-methyl-pentanoyl-ACP:malonyl-[acyl-carrier-protein] C-acyltransferase (decarboxylating) | Malonyl-acyl-carrierprotein- + 4-methyl-pentanoyl-ACP => CO2 + ACP + 6-methyl-3-oxo-heptanoyl-ACP | cytosol | 2.3.1.0 | 47715__SBML_DOTnSBML_DOT__peg_._2098 and 47715__SBML_DOTnSBML_DOT__peg_._2103 | -
rxn02703_c: ATP:sedoheptulose 1-phosphotransferase | ATP + Volemulose <=> ADP + Sedoheptulose 1-phosphate | cytosol | 2.7.1.3 | 47715__SBML_DOTnSBML_DOT__peg_._2814 | -
rxn08521_c: reduced-riboflavin:NAD+ oxidoreductase | NADH + 2 H+ + Riboflavin <=> NAD + Reduced riboflavin | cytosol | 1.5.1.30, 1.5.1.41 | 47715__SBML_DOTnSBML_DOT__peg_._547 | -
rxn02113_c: 2-Acetolactate carboxy-lyase | H+ + ALCTT => CO2 + ACTN | cytosol | 4.1.1.5 | 47715__SBML_DOTnSBML_DOT__peg_._2278 | -
rxn10060_c: NAD kinase (dTTP) | NAD + TTP <=> NADP + H+ + dTDP | cytosol | 2.7.1.23 | 47715__SBML_DOTnSBML_DOT__peg_._1537 | -
rxn12638_c: methionyl aminopeptidase | H2O + gly-pro-L => Glycine + L-Proline | cytosol | - | 47715__SBML_DOTnSBML_DOT__peg_._2457 or (47715__SBML_DOTnSBML_DOT__peg_._124 or 47715__SBML_DOTnSBML_DOT__peg_._551) | -
rxn05248_c: FACOAL150(anteiso) | ATP + CoA + fa4 => PPi + AMP + fa4coa | cytosol | 6.2.1.3 | 47715__SBML_DOTnSBML_DOT__peg_._1020 | -
rxn08792_c: lactate oxidation | L-Lactate + Ubiquinone-8 => Pyruvate + Ubiquinol-8 | cytosol | 1.1.2.3 | 47715__SBML_DOTnSBML_DOT__peg_._1669 or 47715__SBML_DOTnSBML_DOT__peg_._1917 or 47715__SBML_DOTnSBML_DOT__peg_._2375 or 47715__SBML_DOTnSBML_DOT__peg_._419 | -
rxn02185_c: 2-Acetolactate pyruvate-lyase (carboxylating) | TPP + ALCTT <=> Pyruvate + 2-Hydroxyethyl-ThPP | cytosol | 2.2.1.6 | 47715__SBML_DOTnSBML_DOT__peg_._2748 | -
rxn05417_c: 6-methyl-heptanoyl-ACP:malonyl-[acyl-carrier-protein] C-acyltransferase (decarboxylating) | Malonyl-acyl-carrierprotein- + 6-methyl-heptanoyl-ACP => CO2 + ACP + 8-methyl-3-oxo-nonanoyl-ACP | cytosol | 2.3.1.0 | 47715__SBML_DOTnSBML_DOT__peg_._2098 and 47715__SBML_DOTnSBML_DOT__peg_._2103 | -
rxn01804_c: Citramalyl-CoA hydro-lyase | Citramalyl-CoA <=> H2O + Itaconyl-CoA | cytosol | 4.2.1.56 | 47715__SBML_DOTnSBML_DOT__peg_._1184 | -
rxn10256_c: isopentadecanoyl-Diacylglycerol kinase | ATP + 1,2-Diisopentadecanoyl-sn-glycerol <=> ADP + 1,2-diisopentadecanoyl-sn-glycerol 3-phosphate | cytosol | 2.7.1.107 | 47715__SBML_DOTnSBML_DOT__peg_._955 | -
rxn10223_c: isopentadecanoyl-phosphatidate cytidylyltransferase | CTP + 1,2-diisopentadecanoyl-sn-glycerol 3-phosphate <=> PPi + H+ + CDP-1,2-diisopentadecanoylglycerol | cytosol | 2.7.7.41 | 47715__SBML_DOTnSBML_DOT__peg_._1297 | -
rxn03848_c: Biuret amidohydrolase | H2O + H+ + Biuret <=> CO2 + NH3 + Urea | cytosol | 3.5.1.84 | 47715__SBML_DOTnSBML_DOT__peg_._1925 | -
rxn00798_c: D-ribose aldose-ketose-isomerase | D-Ribose <=> D-Ribulose | cytosol | 5.3.1.20 | 47715__SBML_DOTnSBML_DOT__peg_._479 | -
rxn08300_c: diacylglycerol kinase (n-C18:1) | ATP + 1,2-Diacyl-sn-glycerol dioctadec-11-enoyl <=> ADP + 1,2-dioctadec-11-enoyl-sn-glycerol 3-phosphate | cytosol | 2.7.1.107 | 47715__SBML_DOTnSBML_DOT__peg_._955 | -
rxn08312_c: CDP-diacylglycerol synthetase (n-C18:1) | CTP + 1,2-dioctadec-11-enoyl-sn-glycerol 3-phosphate <=> PPi + H+ + CDP-1,2-dioctadec-11-enoylglycerol | cytosol | 2.7.7.41 | 47715__SBML_DOTnSBML_DOT__peg_._1297 | -
rxn08297_c: diacylglycerol kinase (n-C16:0) | ATP + 1,2-Diacyl-sn-glycerol dihexadecanoyl <=> ADP + 1,2-dihexadecanoyl-sn-glycerol 3-phosphate | cytosol | 2.7.1.107 | 47715__SBML_DOTnSBML_DOT__peg_._955 | -
rxn08309_c: CDP-diacylglycerol synthetase (n-C16:0) | CTP + 1,2-dihexadecanoyl-sn-glycerol 3-phosphate <=> PPi + H+ + CDP-1,2-dihexadecanoylglycerol | cytosol | 2.7.7.41 | 47715__SBML_DOTnSBML_DOT__peg_._1297 | -
rxn10322_c: isopentadecanoyl-lipoteichoic acid synthesis (n=24), unlinked, D-alanine substituted | 24 ATP + 24 D-Alanine + Isopentadecanoyllipoteichoic acid (n=24), linked, unsubstituted => 24 PPi + 24 AMP + 48 H+ + Isopentadecanoyllipoteichoic acid (n=24), linked, D-alanine substituted | cytosol | - | 47715__SBML_DOTnSBML_DOT__peg_._1327 | -
rxn03406_c: Undecaprenyl-diphospho-N-acetylmuramoyl-(N-acetylglucosamine)- | ATP + NH3 + Undecaprenyl-diphospho-N-acetylmuramoyl-(N-acetylglucosamine)-L-alanyl-D-glutamyl-L-lysyl-D-alanyl-D-alanine => ADP + Phosphate + H+ + Undecaprenyl-diphospho-N-acetylmuramoyl-(N-acetylglucosamine)-L-alanyl-D-glutaminyl-L-lysyl-D-alanyl-D-alanine | cytosol | 6.3.1.2 | 47715__SBML_DOTnSBML_DOT__peg_._560 | -
rxn09562_c: guanylate kinase (GMP:dATP) | H+ + dATP + GMP <=> GDP + dADP | cytosol | - | 47715__SBML_DOTnSBML_DOT__peg_._538 | -
rxn03282_c: rxn03282 | NAD + 5beta-Cholestane-3alpha,7alpha,26-triol <=> NADH + H+ + 3alpha,7alpha-Dihydroxy-5beta-cholestan-26-al | cytosol | 1.1.1.1 | 47715__SBML_DOTnSBML_DOT__peg_._1210 or 47715__SBML_DOTnSBML_DOT__peg_._1849 | -
rxn01259_c: Isomaltose 6-alpha-D-glucanohydrolase | H2O + Brachiose => 2 D-Glucose | cytosol | 3.2.1.10 | 47715__SBML_DOTnSBML_DOT__peg_._1213 | -
rxn13784_c: RNA transcription | => RNA transcription | cytosol | - | 47715__SBML_DOTnSBML_DOT__peg_._1244 and 47715__SBML_DOTnSBML_DOT__peg_._1360 and 47715__SBML_DOTnSBML_DOT__peg_._1361 and 47715__SBML_DOTnSBML_DOT__peg_._2479 and 47715__SBML_DOTnSBML_DOT__peg_._2480 and 47715__SBML_DOTnSBML_DOT__peg_._2727 and 47715__SBML_DOTnSBML_DOT__peg_._602 and 47715__SBML_DOTnSBML_DOT__peg_._927 and 47715__SBML_DOTnSBML_DOT__peg_._991 | -
rxn02584_c: N-Methylhexanamide amidohydrolase | H2O + N-Methylhexanamide <=> Methanamine + Hexanoate | cytosol | 3.5.1.39 | 47715__SBML_DOTnSBML_DOT__peg_._1515 | -
rxn06181_c: ATP:[protein]-L-tyrosine O-phosphotransferase (receptor-type) | ATP + Protein tyrosine <=> ADP + Protein tyrosine phosphate | cytosol | 2.7.10.1, 2.7.10.2, 2.7.12.1 | 47715__SBML_DOTnSBML_DOT__peg_._1733 | -
rxn02379_c: alpha-D-Hexose 1-phosphate 1,6-phosphomutase | alpha-D-Hexose 1-phosphate <=> alpha-D-Hexose 6-phosphate | cytosol | 5.4.2.2 | 47715__SBML_DOTnSBML_DOT__peg_._654 | -
rxn10321_c: isotetradecanoyl-lipoteichoic acid synthesis (n=24), unlinked, D-alanine substituted | 24 ATP + 24 D-Alanine + Isotetradecanoyllipoteichoic acid (n=24), linked, unsubstituted => 24 PPi + 24 AMP + 48 H+ + Isotetradecanoyllipoteichoic acid (n=24), linked, D-alanine substituted | cytosol | - | 47715__SBML_DOTnSBML_DOT__peg_._1327 | -
rxn12643_c: aminopeptidase | H2O + Ala-Leu => L-Alanine + L-Leucine | cytosol | 3.4.13.18 | 47715__SBML_DOTnSBML_DOT__peg_._2457 or (47715__SBML_DOTnSBML_DOT__peg_._124 or 47715__SBML_DOTnSBML_DOT__peg_._551) | -
rxn05872_c: Secondary_alcohol:NAD+ oxidoreductase | NAD + Secondary alcohol <=> NADH + H+ + Ketone | cytosol | 1.1.1.1 | 47715__SBML_DOTnSBML_DOT__peg_._1210 or 47715__SBML_DOTnSBML_DOT__peg_._1849 | -
rxn10299_c: myristoyl-lipoteichoic acid synthesis (n=24), linked, glucose substituted | 24 UDP-glucose + Myristoyllipoteichoic acid (n=24), linked, unsubstituted <=> 24 UDP + Myristoyllipoteichoic acid (n=24), linked, glucose substituted | cytosol | 2.4.1.52 | 47715__SBML_DOTnSBML_DOT__peg_._127 or 47715__SBML_DOTnSBML_DOT__peg_._128 or 47715__SBML_DOTnSBML_DOT__peg_._2795 or 47715__SBML_DOTnSBML_DOT__peg_._2796 | -
rxn05251_c: FACOAL170(anteiso) | ATP + CoA + fa12 => PPi + AMP + fa12coa | cytosol | 6.2.1.3 | 47715__SBML_DOTnSBML_DOT__peg_._1020 | -
rxn13782_c: Protein biosynthesis | => Protein biosynthesis | cytosol | - | (47715__SBML_DOTnSBML_DOT__peg_._1035 or 47715__SBML_DOTnSBML_DOT__peg_._1530) and (47715__SBML_DOTnSBML_DOT__peg_._2755 or 47715__SBML_DOTnSBML_DOT__peg_._2779) and 47715__SBML_DOTnSBML_DOT__peg_._1006 and 47715__SBML_DOTnSBML_DOT__peg_._1007 and 47715__SBML_DOTnSBML_DOT__peg_._1132 and 47715__SBML_DOTnSBML_DOT__peg_._1137 and 47715__SBML_DOTnSBML_DOT__peg_._1276 and 47715__SBML_DOTnSBML_DOT__peg_._1280 and 47715__SBML_DOTnSBML_DOT__peg_._1291 and 47715__SBML_DOTnSBML_DOT__peg_._1313 and 47715__SBML_DOTnSBML_DOT__peg_._1588 and 47715__SBML_DOTnSBML_DOT__peg_._1650 and 47715__SBML_DOTnSBML_DOT__peg_._178 and 47715__SBML_DOTnSBML_DOT__peg_._1796 and 47715__SBML_DOTnSBML_DOT__peg_._1887 and 47715__SBML_DOTnSBML_DOT__peg_._1889 and 47715__SBML_DOTnSBML_DOT__peg_._1902 and 47715__SBML_DOTnSBML_DOT__peg_._1903 and 47715__SBML_DOTnSBML_DOT__peg_._2053 and 47715__SBML_DOTnSBML_DOT__peg_._2061 and 47715__SBML_DOTnSBML_DOT__peg_._2284 and 47715__SBML_DOTnSBML_DOT__peg_._2300 and 47715__SBML_DOTnSBML_DOT__peg_._2483 and 47715__SBML_DOTnSBML_DOT__peg_._2484 and 47715__SBML_DOTnSBML_DOT__peg_._2522 and 47715__SBML_DOTnSBML_DOT__peg_._2536 and 47715__SBML_DOTnSBML_DOT__peg_._2544 and 47715__SBML_DOTnSBML_DOT__peg_._2545 and 47715__SBML_DOTnSBML_DOT__peg_._2725 and 47715__SBML_DOTnSBML_DOT__peg_._2791 and 47715__SBML_DOTnSBML_DOT__peg_._2803 and 47715__SBML_DOTnSBML_DOT__peg_._3005 and 47715__SBML_DOTnSBML_DOT__peg_._404 and 47715__SBML_DOTnSBML_DOT__peg_._410 and 47715__SBML_DOTnSBML_DOT__peg_._493 and 47715__SBML_DOTnSBML_DOT__peg_._494 and 47715__SBML_DOTnSBML_DOT__peg_._495 and 47715__SBML_DOTnSBML_DOT__peg_._512 and 47715__SBML_DOTnSBML_DOT__peg_._527 and 47715__SBML_DOTnSBML_DOT__peg_._534 and 47715__SBML_DOTnSBML_DOT__peg_._552 and 47715__SBML_DOTnSBML_DOT__peg_._554 and 47715__SBML_DOTnSBML_DOT__peg_._579 and 47715__SBML_DOTnSBML_DOT__peg_._580 and 47715__SBML_DOTnSBML_DOT__peg_._599 and 47715__SBML_DOTnSBML_DOT__peg_._600 and 47715__SBML_DOTnSBML_DOT__peg_._623 and 47715__SBML_DOTnSBML_DOT__peg_._789 and 47715__SBML_DOTnSBML_DOT__peg_._945 and 47715__SBML_DOTnSBML_DOT__peg_._946 and 47715__SBML_DOTnSBML_DOT__peg_._951 and 47715__SBML_DOTnSBML_DOT__peg_._965 and 47715__SBML_DOTnSBML_DOT__peg_._966 and 47715__SBML_DOTnSBML_DOT__peg_._967 and 47715__SBML_DOTnSBML_DOT__peg_._968 and 47715__SBML_DOTnSBML_DOT__peg_._969 and 47715__SBML_DOTnSBML_DOT__peg_._970 and 47715__SBML_DOTnSBML_DOT__peg_._971 and 47715__SBML_DOTnSBML_DOT__peg_._972 and 47715__SBML_DOTnSBML_DOT__peg_._973 and 47715__SBML_DOTnSBML_DOT__peg_._974 and 47715__SBML_DOTnSBML_DOT__peg_._975 and 47715__SBML_DOTnSBML_DOT__peg_._976 and 47715__SBML_DOTnSBML_DOT__peg_._977 and 47715__SBML_DOTnSBML_DOT__peg_._978 and 47715__SBML_DOTnSBML_DOT__peg_._979 and 47715__SBML_DOTnSBML_DOT__peg_._980 and 47715__SBML_DOTnSBML_DOT__peg_._981 and 47715__SBML_DOTnSBML_DOT__peg_._982 and 47715__SBML_DOTnSBML_DOT__peg_._983 and 47715__SBML_DOTnSBML_DOT__peg_._984 and 47715__SBML_DOTnSBML_DOT__peg_._988 and 47715__SBML_DOTnSBML_DOT__peg_._989 and 47715__SBML_DOTnSBML_DOT__peg_._990 and 47715__SBML_DOTnSBML_DOT__peg_._992 | -
rxn05429_c: 12-methyl-tridecanoyl-ACP:malonyl-[acyl-carrier-protein] C-acyltransferase (decarboxylating) | Malonyl-acyl-carrierprotein- + 12-methyl-tridecanoyl-ACP => CO2 + ACP + 14-methyl-3-oxo-pentadecanoyl-ACP | cytosol | 2.3.1.0 | 47715__SBML_DOTnSBML_DOT__peg_._2098 and 47715__SBML_DOTnSBML_DOT__peg_._2103 | -
rxn10258_c: isohexadecanoyl-Diacylglycerol kinase | ATP + 1,2-Diisohexadecanoyl-sn-glycerol <=> ADP + 1,2-diisohexadecanoyl-sn-glycerol 3-phosphate | cytosol | 2.7.1.107 | 47715__SBML_DOTnSBML_DOT__peg_._955 | -
rxn10225_c: isohexadecanoyl-phosphatidate cytidylyltransferase | CTP + 1,2-diisohexadecanoyl-sn-glycerol 3-phosphate <=> PPi + H+ + CDP-1,2-diisohexadecanoylglycerol | cytosol | 2.7.7.41 | 47715__SBML_DOTnSBML_DOT__peg_._1297 | -
rxn10316_c: palmitoyl-lipoteichoic acid synthesis (n=24), unlinked, D-alanine substituted | 24 ATP + 24 D-Alanine + Palmitoyllipoteichoic acid (n=24), linked, unsubstituted => 24 PPi + 24 AMP + 48 H+ + Palmitoyllipoteichoic acid (n=24), linked, D-alanine substituted | cytosol | - | 47715__SBML_DOTnSBML_DOT__peg_._1327 | -
rxn10324_c: isohexadecanoyl-lipoteichoic acid synthesis (n=24), unlinked, D-alanine substituted | 24 ATP + 24 D-Alanine + Isohexadecanoyllipoteichoic acid (n=24), linked, unsubstituted => 24 PPi + 24 AMP + 48 H+ + Isohexadecanoyllipoteichoic acid (n=24), linked, D-alanine substituted | cytosol | - | 47715__SBML_DOTnSBML_DOT__peg_._1327 | -
rxn02131_c: Sepiapterin aminohydrolase | H2O + H+ + Sepiapterin <=> NH3 + Xanthopterin-B2 | cytosol | 3.5.4.24 | 47715__SBML_DOTnSBML_DOT__peg_._456 | -
rxn09450_c: fatty-acid--CoA ligase (hexadecenoate), peroxisomal | ATP + CoA + hexadecenoate => PPi + AMP + Hexadecenoyl-CoA | cytosol | - | 47715__SBML_DOTnSBML_DOT__peg_._1020 | -
rxn09989_c: Maltodextrin glucosidase (dextrin) | 5 H2O + Dextrin => 6 D-Glucose | cytosol | - | 47715__SBML_DOTnSBML_DOT__peg_._1213 | -
rxn10305_c: anteisopentadecanoyl-lipoteichoic acid synthesis (n=24), linked, glucose substituted | 24 UDP-glucose + Anteisopentadecanoyllipoteichoic acid (n=24), linked, unsubstituted <=> 24 UDP + Anteisopentadecanoyllipoteichoic acid (n=24), linked, glucose substituted | cytosol | 2.4.1.52 | 47715__SBML_DOTnSBML_DOT__peg_._127 or 47715__SBML_DOTnSBML_DOT__peg_._128 or 47715__SBML_DOTnSBML_DOT__peg_._2795 or 47715__SBML_DOTnSBML_DOT__peg_._2796 | -
rxn02737_c: UDPglucosamine 4-epimerase | UDP-glucosamine <=> UDP-galactosamine | cytosol | 5.1.3.16 | 47715__SBML_DOTnSBML_DOT__peg_._2853 or 47715__SBML_DOTnSBML_DOT__peg_._3035 | -
rxn08025_c: Arbutin 6-phosphate glucohydrolase | H2O + Arbutin-6P <=> D-glucose-6-phosphate + Quinol | cytosol | 3.2.1.86 | 47715__SBML_DOTnSBML_DOT__peg_._1192 or 47715__SBML_DOTnSBML_DOT__peg_._2678 or 47715__SBML_DOTnSBML_DOT__peg_._334 or 47715__SBML_DOTnSBML_DOT__peg_._883 | -
rxn09992_c: 6-phospho-beta-glucosidase | H2O + Salicin-6P => D-glucose-6-phosphate + Saligenin | cytosol | - | 47715__SBML_DOTnSBML_DOT__peg_._1192 or 47715__SBML_DOTnSBML_DOT__peg_._2678 or 47715__SBML_DOTnSBML_DOT__peg_._334 or 47715__SBML_DOTnSBML_DOT__peg_._883 | -
rxn01754_c: ATP:erythritol 4-phosphotransferase | ATP + Phycite <=> ADP + D-Erythritol 4-phosphate | cytosol | 2.7.1.27 | 47715__SBML_DOTnSBML_DOT__peg_._1835 or 47715__SBML_DOTnSBML_DOT__peg_._1836 or 47715__SBML_DOTnSBML_DOT__peg_._2914 | -
rxn05460_c: 3-Oxooctodecanoyl-ACP:malonyl-[acyl-carrier-protein] C-acyltransferase (decarboxylating) | hexadecanoyl-acp + Malonyl-acyl-carrierprotein- => CO2 + ACP + 3-Oxooctodecanoyl-ACP | cytosol | 2.3.1.0 | 47715__SBML_DOTnSBML_DOT__peg_._2098 and 47715__SBML_DOTnSBML_DOT__peg_._2103 | -
rxn04132_c: rxn04132 | H2O + 5-Hydroxyisourate => CO2 + H+ + (R)-Allantoin | cytosol | - | - | -
rxn08793_c: L-Lactate dehydrogenase (menaquinone) | L-Lactate + Menaquinone 8 => Pyruvate + Menaquinol 8 | cytosol | 1.1.2.3 | 47715__SBML_DOTnSBML_DOT__peg_._1669 or 47715__SBML_DOTnSBML_DOT__peg_._1917 or 47715__SBML_DOTnSBML_DOT__peg_._2375 or 47715__SBML_DOTnSBML_DOT__peg_._419 | -
rxn02576_c: ATP:viomycin O-phosphotransferase | ATP + Viomycin <=> ADP + H+ + O-Phosphoviomycin | cytosol | 2.7.1.103 | 47715__SBML_DOTnSBML_DOT__peg_._955 | -
rxn10257_c: anteisopentadecanoyl-Diacylglycerol kinase | ATP + 1,2-Dianteisopentadecanoyl-sn-glycerol <=> ADP + 1,2-dianteisopentadecanoyl-sn-glycerol 3-phosphate | cytosol | 2.7.1.107 | 47715__SBML_DOTnSBML_DOT__peg_._955 | -
rxn10224_c: anteisopentadecanoyl-phosphatidate cytidylyltransferase | CTP + 1,2-dianteisopentadecanoyl-sn-glycerol 3-phosphate <=> PPi + H+ + CDP-1,2-dianteisopentadecanoylglycerol | cytosol | 2.7.7.41 | 47715__SBML_DOTnSBML_DOT__peg_._1297 | -
rxn10323_c: anteisopentadecanoyl-lipoteichoic acid synthesis (n=24), unlinked, D-alanine substituted | 24 ATP + 24 D-Alanine + Anteisopentadecanoyllipoteichoic acid (n=24), linked, unsubstituted => 24 PPi + 24 AMP + 47 H+ + Anteisopentadecanoyllipoteichoic acid (n=24), linked, D-alanine substituted | cytosol | - | 47715__SBML_DOTnSBML_DOT__peg_._1327 | -
rxn03378_c: Se-Adenosylselenohomocysteine hydrolase | H2O + Se-Adenosylselenohomocysteine <=> Adenosine + Selenohomocysteine | cytosol | 3.3.1.1 | 47715__SBML_DOTnSBML_DOT__peg_._1418 | -
rxn06197_c: ATP:protein-L-histidine N(pi)-phosphotransferase | ATP + Protein histidine <=> ADP + H+ + Protein N-pros-phosphohistidine | cytosol | 2.7.13.1 | 47715__SBML_DOTnSBML_DOT__peg_._1637 or 47715__SBML_DOTnSBML_DOT__peg_._2671 | -
rxn05247_c: FACOAL140(ISO) | ATP + CoA + fa1 => PPi + AMP + fa1coa | cytosol | 6.2.1.3 | 47715__SBML_DOTnSBML_DOT__peg_._1020 | -
rxn10303_c: isotetradecanoyl-lipoteichoic acid synthesis (n=24), linked, glucose substituted | 24 UDP-glucose + Isotetradecanoyllipoteichoic acid (n=24), linked, unsubstituted <=> 24 UDP + Isotetradecanoyllipoteichoic acid (n=24), linked, glucose substituted | cytosol | 2.4.1.52 | 47715__SBML_DOTnSBML_DOT__peg_._127 or 47715__SBML_DOTnSBML_DOT__peg_._128 or 47715__SBML_DOTnSBML_DOT__peg_._2795 or 47715__SBML_DOTnSBML_DOT__peg_._2796 | -
rxn06750_c: rxn06750 | CMP-N-acetylneuraminate + GM2 <=> CMP + H+ + GD2 | cytosol | 2.4.99.8 | 47715__SBML_DOTnSBML_DOT__peg_._544 | -
rxn03892_c: PPTT | Isopentenyldiphosphate + pendp => PPi + H+ + all-trans-Hexaprenyl diphosphate | cytosol | 2.5.1.-, 2.5.1.33 | (47715__SBML_DOTnSBML_DOT__peg_._2290 or 47715__SBML_DOTnSBML_DOT__peg_._2670) or 47715__SBML_DOTnSBML_DOT__peg_._2289 | -
rxn03891_c: trans-hexaprenyltranstransferase | Isopentenyldiphosphate + all-trans-Hexaprenyl diphosphate => PPi + H+ + all-trans-Heptaprenyl diphosphate | cytosol | 2.5.1.-, 2.5.1.30 | (47715__SBML_DOTnSBML_DOT__peg_._2290 or 47715__SBML_DOTnSBML_DOT__peg_._2670) and 47715__SBML_DOTnSBML_DOT__peg_._2289 | -
rxn12008_c: rxn12008 | Isopentenyldiphosphate + all-trans-Heptaprenyl diphosphate => PPi + H+ + Farnesylfarnesylgeraniol | cytosol | 2.5.1.- | - | -
rxn06870_c: [Protein]-L-serine epimerase | Protein serine <=> [Protein]-D-serine | cytosol | 5.1.1.16 | 47715__SBML_DOTnSBML_DOT__peg_._1329 | -
rxn05252_c: FACOAL170(ISO) | ATP + CoA + fa11 => PPi + AMP + fa11coa | cytosol | 6.2.1.3 | 47715__SBML_DOTnSBML_DOT__peg_._1020 | -
rxn06728_c: CMP-N-acetylneuraminate:alpha-N-acetylneuraminyl-2,3-beta-D-galactoside alpha-2,8-N-acetylneuraminyltransferase | CMP-N-acetylneuraminate + alpha-N-Acetylneuraminyl-2,3-beta-D-galactosyl-R <=> CMP + H+ + alpha-N-Acetylneuraminyl-2,8-alpha-N-acetylneuraminyl-2,3-beta-D- galactosyl-R | cytosol | 2.4.99.8 | 47715__SBML_DOTnSBML_DOT__peg_._544 | -
rxn03002_c: S-Methyl-3-phospho-1-thio-D-glycerate phosphohydrolase | H2O + S-Methyl-3-phospho-1-thio-D-glycerate <=> Phosphate + H+ + S-Methyl-1-thio-D-glycerate | cytosol | 3.1.3.14 | 47715__SBML_DOTnSBML_DOT__peg_._2320 | -
rxn10306_c: isohexadecanoyl-lipoteichoic acid synthesis (n=24), linked, glucose substituted | 24 UDP-glucose + Isohexadecanoyllipoteichoic acid (n=24), linked, unsubstituted <=> 24 UDP + Isohexadecanoyllipoteichoic acid (n=24), linked, glucose substituted | cytosol | 2.4.1.52 | 47715__SBML_DOTnSBML_DOT__peg_._127 or 47715__SBML_DOTnSBML_DOT__peg_._128 or 47715__SBML_DOTnSBML_DOT__peg_._2795 or 47715__SBML_DOTnSBML_DOT__peg_._2796 | -
rxn02391_c: Lysolecithin 2,3-acylmutase | 3-Lysolecithin <=> 2-Lysolecithin | cytosol | 5.4.1.1 | 47715__SBML_DOTnSBML_DOT__peg_._2508 or 47715__SBML_DOTnSBML_DOT__peg_._689 | -
rxn05249_c: FACOAL150(ISO) | ATP + CoA + fa3 => PPi + AMP + fa3coa | cytosol | 6.2.1.3 | 47715__SBML_DOTnSBML_DOT__peg_._1020 | -
rxn01241_c: Dihydrolipoamide:NAD+ oxidoreductase | NAD + Dihydrolipoamide <=> NADH + H+ + Lipoamide | cytosol | 1.8.1.4 | 47715__SBML_DOTnSBML_DOT__peg_._1918 | -
rxn01243_c: 2-oxoglutarate:[dihydrolipoyllysine-residue succinyltransferase]-lipoyllysine 2-oxidoreductase (decarboxylating, acceptor-succinylating) | 2-Oxoglutarate + H+ + Lipoamide <=> CO2 + S-Succinyldihydrolipoamide | cytosol | 1.2.4.2 | 47715__SBML_DOTnSBML_DOT__peg_._866 | -
rxn08294_c: diacylglycerol kinase (n-C12:0) | ATP + 1,2-Diacyl-sn-glycerol didodecanoyl <=> ADP + 1,2-didodecanoyl-sn-glycerol 3-phosphate | cytosol | 2.7.1.107 | 47715__SBML_DOTnSBML_DOT__peg_._955 | -
rxn08306_c: CDP-diacylglycerol synthetase (n-C12:0) | CTP + 1,2-didodecanoyl-sn-glycerol 3-phosphate <=> PPi + H+ + CDP-1,2-didodecanoylglycerol | cytosol | 2.7.7.41 | 47715__SBML_DOTnSBML_DOT__peg_._1297 | -
rxn00608_c: 6-phospho-beta-D-glucosyl-(1->4)-D-glucose 6-phosphoglucohydrolase | H2O + cellobiose 6-phoshate => D-Glucose + D-glucose-6-phosphate | cytosol | 3.2.1.86 | (47715__SBML_DOTnSBML_DOT__peg_._1192 or 47715__SBML_DOTnSBML_DOT__peg_._2678 or 47715__SBML_DOTnSBML_DOT__peg_._334 or 47715__SBML_DOTnSBML_DOT__peg_._883) or (47715__SBML_DOTnSBML_DOT__peg_._1192 or 47715__SBML_DOTnSBML_DOT__peg_._2678 or 47715__SBML_DOTnSBML_DOT__peg_._334 or 47715__SBML_DOTnSBML_DOT__peg_._883) | -
rxn03409_c: Undecaprenyl-diphospho-N-acetylmuramoyl-(N-acetylglucosamine)- | ATP + NH3 + Undecaprenyl-diphospho-N-acetylmuramoyl--N-acetylglucosamine-L-ala-D-glu-meso-2-6-diaminopimeloyl-D-ala-D-ala => ADP + Phosphate + H+ + Undecaprenyl-diphospho-N-acetylmuramoyl-(N-acetylglucosamine)-L-alanyl-D-glutaminyl-meso-2,6-diaminopimeloyl-D-alanyl-D-alanine | cytosol | 6.3.1.2 | 47715__SBML_DOTnSBML_DOT__peg_._560 | -
rxn03931_c: rxn03931 | H2O + DKDI => H+ + DKH | cytosol | 3.7.1.- | 47715__SBML_DOTnSBML_DOT__peg_._1482 | -
rxn03932_c: ATP:5-dehydro-2-deoxy-D-gluconate 6-phosphotransferase | ATP + DKH <=> ADP + H+ + DKHP | cytosol | - | 47715__SBML_DOTnSBML_DOT__peg_._1480 and 47715__SBML_DOTnSBML_DOT__peg_._1481 | -
rxn10052_c: adenylate kinase (Inorganic triphosphate) | AMP + Triphosphate <=> ADP + PPi | cytosol | - | 47715__SBML_DOTnSBML_DOT__peg_._986 | -
rxn04133_c: rxn04133 | H2O + 5-Hydroxyisourate => CO2 + H+ + Allantoin | cytosol | - | - | -
rxn02907_c: 11-Deoxycorticosterone ketol-isomerase | DOC <=> 20-Hydroxy-3-oxopregn-4-en-21-al | cytosol | 5.3.1.21 | 47715__SBML_DOTnSBML_DOT__peg_._1203 | -
rxn00231_c: Acetamide amidohydrolase | H2O + Acetamide => NH3 + Acetate | cytosol | 3.5.1.4 | 47715__SBML_DOTnSBML_DOT__peg_._2745 | -
rxn05421_c: 8-methyl-nonanoyl-ACP:malonyl-[acyl-carrier-protein] C-acyltransferase (decarboxylating) | Malonyl-acyl-carrierprotein- + 8-methyl-nonanoyl-ACP => CO2 + ACP + 10-methyl-3-oxo-undecanoyl-ACP | cytosol | 2.3.1.0 | 47715__SBML_DOTnSBML_DOT__peg_._2098 and 47715__SBML_DOTnSBML_DOT__peg_._2103 | -
rxn09296_c: hydrogen peroxide reductase (thioredoxin) | H2O2 + trdrd => 2 H2O + trdox | cytosol | 1.11.1.- | Thioredoxin or Thioredoxin | -
rxn00950_c: Cystathionine L-homocysteine-lyase (deaminating) | H2O + Cystathionine => NH3 + Pyruvate + Homocysteine | cytosol | 4.4.1.8 | 47715__SBML_DOTnSBML_DOT__peg_._1545 | -
rxn10255_c: isotetradecanoyl-Diacylglycerol kinase | ATP + 1,2-Diisotetradecanoyl-sn-glycerol <=> ADP + 1,2-diisotetradecanoyl-sn-glycerol 3-phosphate | cytosol | 2.7.1.107 | 47715__SBML_DOTnSBML_DOT__peg_._955 | -
rxn10222_c: isotetradecanoyl-phosphatidate cytidylyltransferase | CTP + 1,2-diisotetradecanoyl-sn-glycerol 3-phosphate <=> PPi + H+ + CDP-1,2-diisotetradecanoylglycerol | cytosol | 2.7.7.41 | 47715__SBML_DOTnSBML_DOT__peg_._1297 | -
rxn06517_c: S-Alkyl-L-cysteine S-oxide alkyl-sulfenate-lyase | S-Alkyl-L-cysteine S-oxide <=> Dehydroalanine + Alkyl sulfenate | cytosol | 4.4.1.4 | 47715__SBML_DOTnSBML_DOT__peg_._1545 | -
rxn09448_c: fatty-acid--CoA ligase (octadecenoate) | ATP + CoA + octadecenoate => PPi + AMP + Octadecenoyl-CoA | cytosol | - | 47715__SBML_DOTnSBML_DOT__peg_._1020 | -
rxn08295_c: diacylglycerol kinase (n-C14:0) | ATP + 1,2-Diacyl-sn-glycerol ditetradecanoyl <=> ADP + 1,2-ditetradecanoyl-sn-glycerol 3-phosphate | cytosol | 2.7.1.107 | 47715__SBML_DOTnSBML_DOT__peg_._955 | -
rxn08307_c: CDP-diacylglycerol synthetase (n-C14:0) | CTP + 1,2-ditetradecanoyl-sn-glycerol 3-phosphate <=> PPi + H+ + CDP-1,2-ditetradecanoylglycerol | cytosol | 2.7.7.41 | 47715__SBML_DOTnSBML_DOT__peg_._1297 | -
rxn00905_c: 2-dehydropantoate formaldehyde-lyase (3-methyl-2-oxobutanoate-forming) | 2-Dehydropantoate <=> Formaldehyde + 3-Methyl-2-oxobutanoate | cytosol | 2.1.2.11, 4.1.2.12 | 47715__SBML_DOTnSBML_DOT__peg_._1685 | -
rxn03618_c: formaldehyde:NAD+ oxidoreductase (mycothiol-formylating) | NAD + Formaldehyde + Mycothiol <=> NADH + H+ + S-Formylmycothiol | cytosol | 1.2.1.-, 1.2.1.66 | 47715__SBML_DOTnSBML_DOT__peg_._806 | -
rxn05425_c: 10-methyl-undecanoyl-ACP:malonyl-[acyl-carrier-protein] C-acyltransferase (decarboxylating) | Malonyl-acyl-carrierprotein- + 10-methyl-undecanoyl-ACP => CO2 + ACP + 12-methyl-3-oxo-tridecanoyl-ACP | cytosol | 2.3.1.0 | 47715__SBML_DOTnSBML_DOT__peg_._2098 and 47715__SBML_DOTnSBML_DOT__peg_._2103 | -
rxn08298_c: diacylglycerol kinase (n-C16:1) | ATP + 1,2-Diacyl-sn-glycerol dihexadec-9-enoyl <=> ADP + 1,2-dihexadec-9-enoyl-sn-glycerol 3-phosphate | cytosol | 2.7.1.107 | 47715__SBML_DOTnSBML_DOT__peg_._955 | -
rxn08310_c: CDP-diacylglycerol synthetase (n-C16:1) | CTP + 1,2-dihexadec-9-enoyl-sn-glycerol 3-phosphate <=> PPi + H+ + CDP-1,2-dihexadec-9-enoylglycerol | cytosol | 2.7.7.41 | 47715__SBML_DOTnSBML_DOT__peg_._1297 | -
rxn12224_c: 2-octaprenyl-6-methoxyphenol hydroxylase | O2 + 2-Octaprenyl-6-methoxyphenol => H2O + 2-Octaprenyl-6-methoxy-1,4-benzoquinone | cytosol | - | - | -
rxn10192_c: CDP-glycerol:poly(glycerophosphate) glycerophosphotransferase | 45 CDPglycerol + N-Acetyl-beta-D-mannosaminyl-1,4-N-acetyl-D- glucosaminyldiphosphoundecaprenol => 45 CMP + 45 H+ + Prenol-45n teichoic acid | cytosol | 2.7.8.12 | - | -
rxn10193_c: Poly(glycerol-phosphate) alpha-glucosyltransferase | 45 UDP-glucose + Prenol-45n teichoic acid <=> 45 UDP + Prenol-45n teichoic acid-glucose substituted | cytosol | 2.4.1.52 | 47715__SBML_DOTnSBML_DOT__peg_._127 or 47715__SBML_DOTnSBML_DOT__peg_._128 or 47715__SBML_DOTnSBML_DOT__peg_._2795 or 47715__SBML_DOTnSBML_DOT__peg_._2796 | -
rxn10191_c: D-alanine-poly(phosphoribitol) ligase | 45 ATP + 45 D-Alanine + Prenol-45n teichoic acid => 45 PPi + 45 AMP + 90 H+ + Prenol-45n teichoic acid-alanine substituted | cytosol | 6.1.1.13 | 47715__SBML_DOTnSBML_DOT__peg_._1324 and 47715__SBML_DOTnSBML_DOT__peg_._1325 and 47715__SBML_DOTnSBML_DOT__peg_._1327 | -
rxn10284_c: anteisoheptadecanoyl-UDP-glucosyltransferase (monoglucosyl) | UDP-glucose + 1,2-Dianteisoheptadecanoyl-sn-glycerol => UDP + Monoglucosyl-1,2 dianteisoheptadecanoylglycerol | cytosol | - | - | -
rxn10275_c: anteisoheptadecanoyl-UDP-glucosyltransferase (diglucosyl) | UDP-glucose + Monoglucosyl-1,2 dianteisoheptadecanoylglycerol => UDP + Diglucosyl-1,2 dianteisoheptadecanoylglycerol | cytosol | - | - | -
rxn10293_c: anteisoheptadecanoyl-lipoteichoic acid synthesis (n=24), linked, unsubstituted | 24 CDPglycerol + Diglucosyl-1,2 dianteisoheptadecanoylglycerol => 24 CMP + 24 H+ + Anteisoheptadecanoyllipoteichoic acid (n=24), linked, unsubstituted | cytosol | 2.7.8.12 | - | -
rxn10302_c: anteisoheptadecanoyl-lipoteichoic acid synthesis (n=24), linked, glucose substituted | 24 UDP-glucose + Anteisoheptadecanoyllipoteichoic acid (n=24), linked, unsubstituted <=> 24 UDP + Anteisoheptadecanoyllipoteichoic acid (n=24), linked, glucose substituted | cytosol | 2.4.1.52 | 47715__SBML_DOTnSBML_DOT__peg_._127 or 47715__SBML_DOTnSBML_DOT__peg_._128 or 47715__SBML_DOTnSBML_DOT__peg_._2795 or 47715__SBML_DOTnSBML_DOT__peg_._2796 | -
rxn10320_c: anteisoheptadecanoyl-lipoteichoic acid synthesis (n=24), unlinked, D-alanine substituted | 24 ATP + 24 D-Alanine + Anteisoheptadecanoyllipoteichoic acid (n=24), linked, unsubstituted => 24 PPi + 24 AMP + 48 H+ + Anteisoheptadecanoyllipoteichoic acid (n=24), linked, D-alanine substituted | cytosol | - | 47715__SBML_DOTnSBML_DOT__peg_._1327 | -
rxn10311_c: anteisoheptadecanoyl-lipoteichoic acid synthesis (n=24), linked, N-acetylglucosamine substituted | 24 UDP-N-acetylglucosamine + Anteisoheptadecanoyllipoteichoic acid (n=24), linked, unsubstituted => 24 UDP + Anteisoheptadecanoyllipoteichoic acid (n=24), linked, N-acetyl-D-glucosamine | cytosol | 2.7.8.- | - | -
rxn08815_c: Lysophospholipase L1 (2-acylglycerophosphoglycerol, n-C18:0) (periplasm) | H+ + ocdca + Glycerophosphoglycerol => H2O + 1-Acyl-sn-glycero-3-phosphoglycerol octadecanoyl | cytosol | 3.1.1.5 | - | -
rxn09163_c: Phospholipase A2 (phosphatidylglycerol, n-C18:0) (periplasm) | H+ + ocdca + 1-Acyl-sn-glycero-3-phosphoglycerol octadecanoyl => H2O + Phosphatidylglycerol dioctadecanoyl | cytosol | 3.1.1.4 | - | -
rxn10336_c: stearoyl-cardiolipin synthase | 2 Phosphatidylglycerol dioctadecanoyl => Glycerol + Stearoylcardiolipin (B. subtilis) | cytosol | - | - | -
rxn12225_c: 2-octaprenylphenol hydroxylase | O2 + 2 2-Octaprenylphenol => 2 2-Octaprenyl-6-hydroxyphenol | cytosol | - | - | -
rxn00137_c: Adenosine 3',5'-bisphosphate 3'-phosphohydrolase | H2O + Adenosine 3-5-bisphosphate => Phosphate + AMP | cytosol | 3.1.3.7 | - | -
rxn08843_c: Lysophospholipase L2 (2-acylglycerophosphoethanolamine, n-C18:0) | H+ + Glycerophosphoethanolamine + ocdca => H2O + 2-Acyl-sn-glycero-3-phosphoethanolamine (n-C18:0) | cytosol | 3.1.1.5 | - | -
rxn09135_c: Phospholipase A1 (phosphatidylethanolamine, n-C18:0) (periplasm) | H+ + ocdca + 2-Acyl-sn-glycero-3-phosphoethanolamine (n-C18:0) => H2O + phosphatidylethanolamine dioctadecanoyl | cytosol | 3.1.1.32 | - | -
rxn10283_c: isoheptadecanoyl-UDP-glucosyltransferase (monoglucosyl) | UDP-glucose + 1,2-Diisoheptadecanoyl-sn-glycerol => UDP + Monoglucosyl-1,2 diisoheptadecanoylglycerol | cytosol | - | - | -
rxn10274_c: isoheptadecanoyl-UDP-glucosyltransferase (diglucosyl) | UDP-glucose + Monoglucosyl-1,2 diisoheptadecanoylglycerol => UDP + Diglucosyl-1,2 diisoheptadecanoylglycerol | cytosol | - | - | -
rxn10292_c: isoheptadecanoyl-lipoteichoic acid synthesis (n=24), linked, unsubstituted | 24 CDPglycerol + Diglucosyl-1,2 diisoheptadecanoylglycerol => 24 CMP + 24 H+ + Isoheptadecanoyllipoteichoic acid (n=24), linked, unsubstituted | cytosol | 2.7.8.12 | - | -
rxn10301_c: isoheptadecanoyl-lipoteichoic acid synthesis (n=24), linked, glucose substituted | 24 UDP-glucose + Isoheptadecanoyllipoteichoic acid (n=24), linked, unsubstituted <=> 24 UDP + Isoheptadecanoyllipoteichoic acid (n=24), linked, glucose substituted | cytosol | 2.4.1.52 | 47715__SBML_DOTnSBML_DOT__peg_._127 or 47715__SBML_DOTnSBML_DOT__peg_._128 or 47715__SBML_DOTnSBML_DOT__peg_._2795 or 47715__SBML_DOTnSBML_DOT__peg_._2796 | -
rxn10319_c: isoheptadecanoyl-lipoteichoic acid synthesis (n=24), unlinked, D-alanine substituted | 24 ATP + 24 D-Alanine + Isoheptadecanoyllipoteichoic acid (n=24), linked, unsubstituted => 24 PPi + 24 AMP + 48 H+ + Isoheptadecanoyllipoteichoic acid (n=24), linked, D-alanine substituted | cytosol | - | 47715__SBML_DOTnSBML_DOT__peg_._1327 | -
rxn10310_c: isoheptadecanoyl-lipoteichoic acid synthesis (n=24), linked, N-acetylglucosamine substituted | 24 UDP-N-acetylglucosamine + Isoheptadecanoyllipoteichoic acid (n=24), linked, unsubstituted => 24 UDP + Isoheptadecanoyllipoteichoic acid (n=24), linked, N-acetyl-D-glucosamine | cytosol | 2.7.8.- | - | -
rxn10197_c: TECA4S | H2O + 30 UDP-glucose + 30 UDP-N-acetyl-D-galactosamine => 30 UDP + 30 H+ + 30 UMP + tcam | cytosol | - | - | -
rxn10282_c: stearoyl-UDP-glucosyltransferase (monoglucosyl) | UDP-glucose + 1,2-Diacyl-sn-glycerol dioctadecanoyl => UDP + Monoglucosyl-1,2 distearoylglycerol | cytosol | - | - | -
rxn10273_c: stearoyl-UDP-glucosyltransferase (diglucosyl) | UDP-glucose + Monoglucosyl-1,2 distearoylglycerol => UDP + Diglucosyl-1,2 distearoylglycerol | cytosol | - | - | -
rxn10291_c: stearoyl-lipoteichoic acid synthesis (n=24), linked, unsubstituted | 24 CDPglycerol + Diglucosyl-1,2 distearoylglycerol => 24 CMP + 24 H+ + Stearoyllipoteichoic acid (n=24), linked, unsubstituted | cytosol | 2.7.8.12 | - | -
rxn10300_c: stearoyl-lipoteichoic acid synthesis (n=24), linked, glucose substituted | 24 UDP-glucose + Stearoyllipoteichoic acid (n=24), linked, unsubstituted <=> 24 UDP + Stearoyllipoteichoic acid (n=24), linked, glucose substituted | cytosol | 2.4.1.52 | 47715__SBML_DOTnSBML_DOT__peg_._127 or 47715__SBML_DOTnSBML_DOT__peg_._128 or 47715__SBML_DOTnSBML_DOT__peg_._2795 or 47715__SBML_DOTnSBML_DOT__peg_._2796 | -
rxn10318_c: stearoyl-lipoteichoic acid synthesis (n=24), unlinked, D-alanine substituted | 24 ATP + 24 D-Alanine + Stearoyllipoteichoic acid (n=24), linked, unsubstituted => 24 PPi + 24 AMP + 48 H+ + Stearoyllipoteichoic acid (n=24), linked, D-alanine substituted | cytosol | - | 47715__SBML_DOTnSBML_DOT__peg_._1327 | -
rxn10309_c: stearoyl-lipoteichoic acid synthesis (n=24), linked, N-acetylglucosamine substituted | 24 UDP-N-acetylglucosamine + Stearoyllipoteichoic acid (n=24), linked, unsubstituted => 24 UDP + Stearoyllipoteichoic acid (n=24), linked, N-acetyl-D-glucosamine | cytosol | 2.7.8.- | - | -
rxn11944_c: Methyltransferase | S-Adenosyl-L-methionine + Tetrahydropteroyltri-L-glutamate => S-Adenosyl-homocysteine + H+ + 5-Methyltetrahydropteroyltri-L-glutamate | cytosol | 2.1.1.- | 47715__SBML_DOTnSBML_DOT__peg_._2385 | -
rxn13661_c: S-adenosylmethione:2-demthylmenaquinone methyltransferase (menaquinone 7) | S-Adenosyl-homocysteine + H+ + Menaquinone 7 => S-Adenosyl-L-methionine + 2dmmq7 | cytosol | - | - | -
rxn05267_c: 1,4-dihydroxy-2-naphthoate octaprenyltransferase | NADH + CO2 + PPi + H+ + 2dmmq7 => NAD + 1-4-Dihydroxy-2-naphthoate + all-trans-Heptaprenyl diphosphate | cytosol | - | - | -
rxn06672_c: biotin-carboxyl-carrier-protein:carbon-dioxide ligase (ADP-forming) | ATP + H2CO3 + Holo-[carboxylase] <=> ADP + Phosphate + H+ + Carboxybiotin-carboxyl-carrier protein | cytosol | 6.3.4.14 | 47715__SBML_DOTnSBML_DOT__peg_._2095 and 47715__SBML_DOTnSBML_DOT__peg_._2097 | -
rxn06673_c: Acetyl-CoA:carbon-dioxide ligase (ADP-forming) | Acetyl-CoA + Carboxybiotin-carboxyl-carrier protein => Malonyl-CoA + Holo-[carboxylase] | cytosol | 6.4.1.2 | 47715__SBML_DOTnSBML_DOT__peg_._2093 and 47715__SBML_DOTnSBML_DOT__peg_._2094 | -
rxn08615_c: glycogen synthase (ADPGlc) | ADPglucose + glycogen(n-1) <=> ADP + Glycogen | cytosol | 2.4.1.21 | 47715__SBML_DOTnSBML_DOT__peg_._3011 | -
rxn05740_c: 1,4-alpha-glucan-branching enzyme | Phosphate + Glycogen <=> Glucose-1-phosphate + glycogen(n-1) | cytosol | - | 47715__SBML_DOTnSBML_DOT__peg_._3010 | -